iMM1415 (ImNotaGit/MTA): Glyoxylate and Dicarboxylate Metabolism
Organism: Mus musculus
14 reactions and 29 genes.

1. Glycolate dehydrogenase (NADP), EC 1.1.1.79
   Glyoxylate + H+ + Nicotinamide adenine dinucleotide phosphate - reduced → Glycolate C2H3O3 + Nicotinamide adenine dinucleotide phosphate  (cytosol)
   Genes: Grhpr

2. Glycolate dehydrogenase (NADP), mitochondrial, EC 1.1.1.79
   Glyoxylate + H+ + Nicotinamide adenine dinucleotide phosphate - reduced → Glycolate C2H3O3 + Nicotinamide adenine dinucleotide phosphate  (mitochondrion)

3. (S)-2-hydroxy-acid oxidase, EC 1.1.3.15
   Glycolate C2H3O3 + O2 → Glyoxylate + Hydrogen peroxide  (peroxisome)
   Genes: Hao2 or Hao1 or Hao2

4. Glyoxylate oxidase, peroxisomal, EC 1.2.3.5
   Glyoxylate + H2O + O2 → H+ + Hydrogen peroxide + Oxalate  (peroxisome)
   Genes: Hao1 or Hao2 or Hao2

5. Hydroxypyruvate decarboxylase, EC 4.1.1.40
   H+ + Hydroxypyruvate → CO2 + Glycolaldehyde  (cytosol)

6. D-Fructose 1-phosphate D-glyceraldehyde-3-phosphate-lyase, EC 4.1.2.19
   D-Xylulose 1-phosphate ⇌ Dihydroxyacetone phosphate + Glycolaldehyde  (cytosol)
   Genes: Aldoa or Aldob or Aldoa or Aldoc or Aldoa

7. Glycolaldehyde dehydrogenase, EC 1.2.1.21
   Glycolaldehyde + H2O + Nicotinamide adenine dinucleotide → Glycolate C2H3O3 + 2 H+ + Nicotinamide adenine dinucleotide - reduced  (cytosol)
   Genes: Aldh3a1 or Aldh9a1 or Aldh1a2 or Aldh3a2 or 222 or Aldh1a2 or Aldh3b1 or Aldh1a1 or Aldh1a2 or Aldh7a1 or Aldh1a3

8. Hydroxypyruvate decarboxylase, mitochondria, EC 4.1.1.40
   H+ + Hydroxypyruvate → CO2 + Glycolaldehyde  (mitochondrion)

9. Glycolaldehyde dehydrogenase, mitochondrial, EC 1.2.1.21
   Glycolaldehyde + H2O + Nicotinamide adenine dinucleotide → Glycolate C2H3O3 + 2 H+ + Nicotinamide adenine dinucleotide - reduced  (mitochondrion)
   Genes: Aldh6a1 or Aldh5a1 or Aldh4a1 or Aldh18a1 or Aldh2 or Aldh5a1 or Aldh1b1 or Aldh4a1

10. Hydroxypyruvate reductase (NADH)
   H+ + Hydroxypyruvate + Nicotinamide adenine dinucleotide - reduced → (S)-Glycerate + Nicotinamide adenine dinucleotide  (cytosol)
   Genes: Ldhc or Ldhd or Ldhb or 160287 or (Ldhb and Ldha) or Ldhal6b or Ldha or Ldhd or Ldhc

11. Hydroxypyruvate reductase (NADPH), EC 1.1.1, 1.1.1.79, 1.1.1.81
   H+ + Hydroxypyruvate + Nicotinamide adenine dinucleotide phosphate - reduced → (R)-Glycerate + Nicotinamide adenine dinucleotide phosphate  (cytosol)
   Genes: Grhpr

12. Glycerate kinase, EC 2.7.1.165, 2.7.1.31
   ATP C10H12N5O13P3 + (R)-Glycerate → D-Glycerate 2-phosphate + ADP C10H12N5O10P2 + H+  (cytosol)

13. Ketohexokinase (D-xylulose)
   ATP C10H12N5O13P3 + D-Xylulose → ADP C10H12N5O10P2 + H+ + D-Xylulose 1-phosphate  (cytosol)
   Genes: Khk or Khk

14. Phosphoglycolate phosphatase, EC 3.1.3.18
   2-Phosphoglycolate + H2O → Glycolate C2H3O3 + Phosphate  (cytosol)
   Genes: 5240